One subsystem of Path2Models BMID000000140757, a genome-scale metabolic model of Buchnera aphidicola subsp. Acyrthosiphon pisum (strain LL01): 17 reactions and 23 genes.
The model assigns no subsystems; reactions are grouped by the KEGG pathway of their KEGG reaction, so a group may be only a fragment of its pathway. Arrows are two-way because the pipeline did not curate directions.

- D-fructofuranose 1,6-bisphosphate(4-) <-> D-glyceraldehyde 3-phosphate + glycerone phosphate in the intracellular. D-fructose-1,6-bisphosphate D-glyceraldehyde-3-phosphate-lyase (glycerone-phosphate-forming) (EC 4.1.2.13), encoded by CWO_02380 or MetaCyc_BU451_MONOMER. KEGG R01068, R01070.
- sedoheptulose 7-phosphate(2-) + D-glyceraldehyde 3-phosphate <-> D-xylulose 5-phosphate(2-) + D-ribose 5-phosphate in the intracellular. Sedoheptulose-7-phosphate:D-glyceraldehyde-3-phosphate glycolaldehyde transferase (EC 2.2.1.1), encoded by CWO_00445 or MetaCyc_BU094_MONOMER. KEGG R01641.
- H(+) + AMP + 5-phosphoribosyl diphosphate <-> ATP + D-ribose 5-phosphate in the intracellular. ATP:D-ribose-5-phosphate diphosphotransferase (EC 2.7.6.1), encoded by CWO_00860 or MetaCyc_BU169_MONOMER. KEGG R01049.
- alpha-D-ribose 1-phosphate(2-) <-> D-ribose 5-phosphate in the intracellular. D-Ribose 1,5-phosphomutase (EC 5.4.2.2, 5.4.2.7), encoded by CWO_02850 or MetaCyc_BU542_MONOMER. KEGG R01057.
- D-ribulose 5-phosphate(2-) <-> D-ribose 5-phosphate in the intracellular. D-ribose-5-phosphate aldose-ketose-isomerase (EC 5.3.1.20, 5.3.1.6), encoded by CWO_02165 or MetaCyc_BU411_MONOMER. KEGG R01056.
- D-xylulose 5-phosphate(2-) <-> D-ribulose 5-phosphate(2-) in the intracellular. D-Ribulose-5-phosphate 3-epimerase (EC 5.1.3.1), encoded by CWO_02830 or MetaCyc_BU537_MONOMER. KEGG R01529.
- CO(2) + D-ribulose 5-phosphate(2-) + NADPH <-> 6-phosphonatooxy-D-gluconate + NADP(+) in the intracellular. 6-phospho-D-gluconate:NADP+ 2-oxidoreductase (decarboxylating) (EC 1.1.1.-, 1.1.1.44), encoded by CWO_00520 or MetaCyc_BU107_MONOMER. KEGG R01528.
- H2O + 6-O-phosphono-D-glucono-1,5-lactone <-> H(+) + 6-phosphonatooxy-D-gluconate in the intracellular. 6-Phospho-D-glucono-1,5-lactone lactonohydrolase (EC 3.1.1.31), encoded by CWO_01530 or MetaCyc_BU293_MONOMER. KEGG R02035.
- H(+) + 6-O-phosphono-D-glucono-1,5-lactone + NADPH <-> NADP(+) + beta-D-glucose 6-phosphate(2-) in the intracellular. D-glucose-6-phosphate:NADP+ 1-oxidoreductase (EC 1.1.1.49), encoded by MetaCyc_BU320_MONOMER. KEGG R00835, R02736.
- alpha-D-glucose 6-phosphate(2-) <-> beta-D-glucose 6-phosphate(2-) in the intracellular. alpha-D-Glucose 6-phosphate ketol-isomerase (EC 5.1.3.15, 5.3.1.9), encoded by CWO_03000. KEGG R02739.
- D-xylulose 5-phosphate(2-) + D-erythrose 4-phosphate(2-) <-> D-glyceraldehyde 3-phosphate + beta-D-fructofuranose 6-phosphate(2-) in the intracellular. D-Fructose 6-phosphate:D-glyceraldehyde-3-phosphate glycolaldehyde transferase (EC 2.2.1.1), encoded by CWO_00445 or MetaCyc_BU094_MONOMER. KEGG R01067, R01830.
- D-erythrose 4-phosphate(2-) + beta-D-fructofuranose 6-phosphate(2-) <-> sedoheptulose 7-phosphate(2-) + D-glyceraldehyde 3-phosphate in the intracellular. sedoheptulose-7-phosphate:D-glyceraldehyde-3-phosphate glyceronetransferase (EC 2.2.1.2), encoded by CWO_00440 or MetaCyc_BU093_MONOMER. KEGG R01827, R08575.
- H(+) + D-fructofuranose 1,6-bisphosphate(4-) + ADP <-> ATP + beta-D-fructofuranose 6-phosphate(2-) in the intracellular. ATP:D-fructose-6-phosphate 1-phosphotransferase (EC 2.7.1.11), encoded by CWO_01590 or MetaCyc_BU305_MONOMER. KEGG R00756, R04779.
- beta-D-fructofuranose 6-phosphate(2-) <-> alpha-D-glucose 6-phosphate(2-) in the intracellular. alpha-D-Glucose 6-phosphate ketol-isomerase (EC 5.3.1.9), encoded by CWO_03000 or MetaCyc_BU573_MONOMER. KEGG R02740.
- H2O + D-fructofuranose 1,6-bisphosphate(4-) <-> beta-D-fructofuranose 6-phosphate(2-) + phosphate in the intracellular. D-Fructose-1,6-bisphosphate 1-phosphohydrolase (EC 3.1.3.11), encoded by CWO_01590. KEGG R00762, R04780.
- H(+) + AMP + D-fructofuranose 1,6-bisphosphate(4-) <-> ADP + beta-D-fructofuranose 6-phosphate(2-) in the intracellular. ADP:D-fructose-6-phosphate 1-phosphotransferase (EC 2.7.1.146), encoded by CWO_01590. KEGG R05805, R09084.
- 2-deoxy-alpha-D-ribose 1-phosphate(2-) <-> 2-deoxy-D-ribofuranose 5-phosphate(2-) in the intracellular. 2-deoxy-D-ribose 1-phosphate 1,5-phosphomutase (EC 5.4.2.7), encoded by CWO_02850 or MetaCyc_BU542_MONOMER. KEGG R02749.

Genes: CWO_02380, MetaCyc_BU451_MONOMER, CWO_01590, MetaCyc_BU305_MONOMER, CWO_03000, MetaCyc_BU573_MONOMER, CWO_02850, MetaCyc_BU542_MONOMER, CWO_00860, MetaCyc_BU169_MONOMER, CWO_00445, MetaCyc_BU094_MONOMER, CWO_02165, MetaCyc_BU411_MONOMER, CWO_02830, MetaCyc_BU537_MONOMER, CWO_00520, MetaCyc_BU107_MONOMER, CWO_01530, MetaCyc_BU293_MONOMER, CWO_00440, MetaCyc_BU093_MONOMER, MetaCyc_BU320_MONOMER

Subsystem: Pentose phosphate pathway